iZM4_478 (AaroncrowAries/eciZM547): Methionine Metabolism
Organism: Zymomonas mobilis subsp. mobilis ZM4 = ATCC 31821
10 reactions and 9 genes.
The model file names no subsystems; reactions are grouped by the subsystem or pathway that their identifiers have in BiGG, VMH, KEGG or MetaCyc, so a group may be only a fragment of its pathway.

1. Adenosylhomocysteinase, EC 3.3.1.1
   S-Adenosyl-L-homocysteine + H2O -> Adenosine + L-Homocysteine  (cytoplasm)
   Genes: ZMO0182

2. methionine synthase, EC 2.1.1.13
   5-Methyltetrahydrofolate + L-Homocysteine -> H+ + L-Methionine + 5,6,7,8-Tetrahydrofolate  (cytoplasm)
   Genes: ZMO1745 or ZMO1000

3. methionine adenosyltransferase, EC 2.5.1.6
   ATP + H2O + L-Methionine -> S-Adenosyl-L-methionine + Phosphate + Diphosphate  (cytoplasm)
   Genes: ZMO0273

4. methionine oxidation (spontaneous)
   Hydrogen peroxide + L-Methionine -> H2O + L-Methionine Sulfoxide  (cytoplasm)
   Genes: none (spontaneous)

5. L-methionine-S-oxide reductase, EC 1.8.4.5
   L-Methionine Sulfoxide + Reduced thioredoxin -> H2O + L-Methionine + Oxidized thioredoxin  (cytoplasm)
   Genes: ZMO0998 and ZMO1097

6. methionine oxidation 2 (spontaneous)
   Hydrogen peroxide + L-Methionine -> H2O + L-methionine-R-sulfoxide  (cytoplasm)
   Genes: none (spontaneous)

7. homoserine O-acetyltransferase, EC 2.3.1.31
   Acetyl-CoA + L-Homoserine -> O-Acetyl-L-homoserine + CoA  (cytoplasm)
   Genes: ZMO0225

8. O-Acetyl-L-homoserine succinate-lyase (adding cysteine), EC 2.5.1.48
   O-Acetyl-L-homoserine + L-Cysteine -> Acetate + L-Cystathionine + H+  (cytoplasm)
   Genes: ZMO0676

9. cystathionine b-lyase, EC 4.4.1.8
   L-Cystathionine + H2O -> L-Homocysteine + Ammonium + Pyruvate  (cytoplasm)
   Genes: ZMO0327

10. O-succinylhomoserine lyase (L-cysteine), EC 2.5.1.48
   L-Cysteine + O-Succinyl-L-homoserine -> L-Cystathionine + H+ + Succinate  (cytoplasm)
   Genes: ZMO0676